PWY-8404 in an organism or community that the file does not name
Subsystem of filtered-Reactions.tbl (DriesClose/Validation-PaRMMoSaHN), a genome-scale metabolic model of an organism or community that the file does not name. It holds 19 reactions and 10 genes.

1. 2-phospho-D-glycerate hydro-lyase (phosphoenolpyruvate-forming) (rxn00459_c0), EC 4.2.1.11
   2-Phospho-D-glycerate ⇌ H2O + Phosphoenolpyruvate  (cytosol)
   Genes: BCPNCO_03815

2. ATP:pyruvate 2-O-phosphotransferase (rxn00148_c0), EC 2.7.1.40
   H+ + ADP + Phosphoenolpyruvate → Pyruvate + ATP  (cytosol)
   Genes: BCPNCO_02830 or BCPNCO_05470

3. GTP:pyruvate 2-O-phosphotransferase (rxn00304_c0), EC 2.7.1.40
   H+ + Phosphoenolpyruvate + GDP → Pyruvate + GTP  (cytosol)
   Genes: BCPNCO_02830 or BCPNCO_05470

4. CTP:pyruvate 2-O-phosphotransferase (rxn00411_c0), EC 2.7.1.40
   H+ + Phosphoenolpyruvate + CDP → Pyruvate + CTP  (cytosol)
   Genes: BCPNCO_02830 or BCPNCO_05470

5. UTP:pyruvate 2-O-phosphotransferase (rxn00460_c0), EC 2.7.1.40
   H+ + UDP + Phosphoenolpyruvate → Pyruvate + UTP  (cytosol)
   Genes: BCPNCO_02830 or BCPNCO_05470

6. ITP:pyruvate 2-O-phosphotransferase (rxn00517_c0), EC 2.7.1.40
   H+ + Phosphoenolpyruvate + IDP → Pyruvate + ITP  (cytosol)
   Genes: BCPNCO_02830 or BCPNCO_05470

7. dATP:pyruvate 2-O-phosphotransferase (rxn00840_c0), EC 2.7.1.40
   H+ + Phosphoenolpyruvate + dADP → Pyruvate + dATP  (cytosol)
   Genes: BCPNCO_02830 or BCPNCO_05470

8. dGTP:pyruvate 2-O-phosphotransferase (rxn01354_c0), EC 2.7.1.40
   H+ + Phosphoenolpyruvate + dGDP → Pyruvate + dGTP  (cytosol)
   Genes: BCPNCO_02830 or BCPNCO_05470

9. NTP:pyruvate O2-phosphotransferase (rxn01667_c0), EC 2.7.1.40
   H+ + Phosphoenolpyruvate + NDP → Pyruvate + NTP  (cytosol)
   Genes: BCPNCO_02830 or BCPNCO_05470

10. D-fructose-1,6-bisphosphate D-glyceraldehyde-3-phosphate-lyase (glycerone-phosphate-forming) (rxn00786_c0), EC 4.1.2.13, 4.1.2.7
   D-fructose-1,6-bisphosphate ⇌ Glycerone-phosphate + Glyceraldehyde3-phosphate  (cytosol)
   Genes: BCPNCO_04390 or BCPNCO_19440

11. D-glyceraldehyde-3-phosphate aldose-ketose-isomerase (rxn00747_c0), EC 5.3.1.1
   Glyceraldehyde3-phosphate ⇌ Glycerone-phosphate  (cytosol)
   Genes: BCPNCO_03805

12. Sedoheptulose 1,7-bisphosphate D-glyceraldehyde-3-phosphate-lyase (rxn01334_c0), EC 4.1.2.13, 4.1.2.7
   Sedoheptulose 1,7-bisphosphate ⇌ Glycerone-phosphate + D-Erythrose4-phosphate  (cytosol)
   Genes: BCPNCO_04390 or BCPNCO_19440

13. D-Fructose 1-phosphate D-glyceraldehyde-3-phosphate-lyase (rxn01870_c0), EC 4.1.2.13, 4.1.2.7
   D-fructose-1-phosphate ⇌ Glycerone-phosphate + D-Glyceraldehyde  (cytosol)
   Genes: BCPNCO_04390 or BCPNCO_19440

14. beta-D-fructose-1,6-bisphosphate D-glyceraldehyde-3-phosphate-lyase (glycerone-phosphate-forming) (rxn15116_c0), EC 4.1.2.13, 4.1.2.7
   1,6-di-O-phosphonato-beta-D-fructofuranose ⇌ Glycerone-phosphate + Glyceraldehyde3-phosphate  (cytosol)
   Genes: BCPNCO_04390 or BCPNCO_19440

15. D-Glyceraldehyde-3-phosphate:NAD+ oxidoreductase(phosphorylating) (rxn00781_c0), EC 1.2.1.12
   Phosphate + NAD + Glyceraldehyde3-phosphate ⇌ H+ + NADH + 1,3-Bisphospho-D-glycerate  (cytosol)
   Genes: BCPNCO_03795

16. ATP:3-phospho-D-glycerate 1-phosphotransferase (rxn01100_c0), EC 2.7.2.3
   ATP + 3-Phosphoglycerate ⇌ ADP + 1,3-Bisphospho-D-glycerate  (cytosol)
   Genes: BCPNCO_03800

17. 2,3-bisphospho-D-glycerate 2-phosphohydrolase (rxn01104_c0), EC 5.4.2.11, 3.1.3.13
   H2O + DPG → Phosphate + 2 H+ + 3-Phosphoglycerate  (cytosol)
   Genes: BCPNCO_14045

18. 2-Phospho-D-glycerate 2,3-phosphomutase (rxn01106_c0), EC 5.4.2.12
   2-Phospho-D-glycerate ⇌ 3-Phosphoglycerate  (cytosol)
   Genes: BCPNCO_03810 or BCPNCO_14045

19. 3-Phospho-D-erythronate hydro-lyase (rxn02936_c0), EC 4.2.1.11
   3-Phospho-D-erythronate ⇌ H2O + Phosphoenol-4-deoxy-3-tetrulosonate  (cytosol)
   Genes: BCPNCO_03815